Pathway: 2-Oxocarboxylic acid metabolism - Kangiella profundi
KEGG pathway kpd01210
Organism: Kangiella profundi (Prokaryotes > Bacteria > other Gammaproteobacteria > Kangiella)
Derived from the reference map by orthology, which does not show that the pathway is active here.
Class: Pathway map

2-Oxocarboxylic acids, also called 2-oxo acids and alpha-keto acids, are the most elementary set of metabolites that includes pyruvate (2-oxopropanoate), 2-oxobutanoate, oxaloacetate (2-oxosuccinate) and 2-oxoglutarate. This diagram illustrates the architecture of chain extension and modification reaction modules for 2-oxocarboxylic acids. The chain extension module RM001 is a tricarboxylic pathway where acetyl-CoA derived carbon is used to extend the chain length by one. The chain modification modules RM002 (including RM032) and RM033, together with a reductive amination step (RC00006 or RC00036), generate basic and branched-chain amino acids, respectively. The modification module RM030 is used in the biosynthesis of glucosinolates, a class of plant secondary metabolites, for conversion to oxime followed by addition of thio-glucose moiety. Furthermore, the chain extension from 2-oxoadipate to 2-oxosuberate is followed by coenzyme B biosynthesis in methonogenic archaea.

[Citrate cycle, first carbon oxidation, oxaloacetate => 2-oxoglutarate (module M00010, complete in this genome)]
1. Oxaloacetate + Acetyl-CoA => Citrate. Citrate + CoA <=> Acetyl-CoA + H2O + Oxaloacetate (R00351, EC 2.3.3.1, 2.3.3.5). Catalysed by citrate synthase: gltA (CW740_07285); 2-methylcitrate synthase: CW740_07615.
2. Citrate => Isocitrate. Citrate <=> cis-Aconitate + H2O (R01325, EC 4.2.1.3). Catalysed by aconitate hydratase: acnA (CW740_10270); aconitate hydratase 2 / 2-methylisocitrate dehydratase: acnB (CW740_04990). Then: Isocitrate <=> cis-Aconitate + H2O (R01900, EC 4.2.1.3). Catalysed by aconitate hydratase: acnA; aconitate hydratase 2 / 2-methylisocitrate dehydratase: acnB. Alternatively: Citrate <=> Isocitrate (R01324, EC 4.2.1.3). Catalysed by aconitate hydratase: acnA; aconitate hydratase 2 / 2-methylisocitrate dehydratase: acnB.
3. Isocitrate => 2-Oxoglutarate. Isocitrate + NADP+ <=> Oxalosuccinate + NADPH + H+ (R01899, EC 1.1.1.42). Catalysed by isocitrate dehydrogenase: CW740_05275. Then: Oxalosuccinate <=> 2-Oxoglutarate + CO2 (R00268, EC 1.1.1.42). Catalysed by isocitrate dehydrogenase: CW740_05275. Alternatively: Isocitrate + NADP+ <=> 2-Oxoglutarate + CO2 + NADPH + H+ (R00267, EC 1.1.1.42). Catalysed by isocitrate dehydrogenase: CW740_05275.

[Leucine biosynthesis, 2-oxoisovalerate => 2-oxoisocaproate (module M00432, complete in this genome)]
1. 3-Methyl-2-oxobutanoic acid + Acetyl-CoA => alpha-Isopropylmalate. alpha-Isopropylmalate + CoA <=> Acetyl-CoA + 3-Methyl-2-oxobutanoic acid + H2O (R01213, EC 2.3.3.13). Catalysed by 2-isopropylmalate synthase: CW740_03655.
2. alpha-Isopropylmalate => (2R,3S)-3-Isopropylmalate. alpha-Isopropylmalate <=> 2-Isopropylmaleate + H2O (R03968, EC 4.2.1.33). Catalysed by 3-isopropylmalate/(R)-2-methylmalate dehydratase large subunit: leuC (CW740_07740); 3-isopropylmalate/(R)-2-methylmalate dehydratase small subunit: leuD (CW740_07735). Then: (2R,3S)-3-Isopropylmalate <=> 2-Isopropylmaleate + H2O (R04001, EC 4.2.1.33). Catalysed by 3-isopropylmalate/(R)-2-methylmalate dehydratase large subunit: leuC; 3-isopropylmalate/(R)-2-methylmalate dehydratase small subunit: leuD.
3. (2R,3S)-3-Isopropylmalate => 4-Methyl-2-oxopentanoate. (2R,3S)-3-Isopropylmalate + NAD+ <=> (2S)-2-Isopropyl-3-oxosuccinate + NADH + H+ (R04426, EC 1.1.1.85). Catalysed by 3-isopropylmalate dehydrogenase: leuB (CW740_07730). Then: 4-Methyl-2-oxopentanoate + CO2 <=> (2S)-2-Isopropyl-3-oxosuccinate (R01652). Non-enzymatic.

[Isoleucine biosynthesis, pyruvate => 2-oxobutanoate (module M00535, partly present)]
1. Pyruvate => (R)-2-Methylmalate. Reaction R07399. No gene is listed for this step.
2. (R)-2-Methylmalate => 2-Methylmaleate. (R)-2-Methylmalate <=> 2-Methylmaleate + H2O (R03896, EC 4.2.1.35). Catalysed by 3-isopropylmalate/(R)-2-methylmalate dehydratase large subunit: leuC; 3-isopropylmalate/(R)-2-methylmalate dehydratase small subunit: leuD.
3. 2-Methylmaleate => D-erythro-3-Methylmalate. 2-Methylmaleate + H2O <=> D-erythro-3-Methylmalate (R03898, EC 4.2.1.35). Catalysed by 3-isopropylmalate/(R)-2-methylmalate dehydratase large subunit: leuC; 3-isopropylmalate/(R)-2-methylmalate dehydratase small subunit: leuD.
4. D-erythro-3-Methylmalate => 2-Oxobutanoate. 2-Oxobutanoate + CO2 + NADH + H+ <=> D-erythro-3-Methylmalate + NAD+ (R00994, EC 1.1.1.85). Catalysed by 3-isopropylmalate dehydrogenase: leuB.

[Further reactions]
- L-Glutamate => N-Acetyl-L-glutamate. Acetyl-CoA + L-Glutamate <=> CoA + N-Acetyl-L-glutamate (R00259, EC 2.3.1.1). Catalysed by amino-acid N-acetyltransferase: CW740_11520.
- N-Acetyl-L-glutamate 5-semialdehyde => N-Acetylornithine. N-Acetylornithine + 2-Oxoglutarate <=> N-Acetyl-L-glutamate 5-semialdehyde + L-Glutamate (R02283, EC 2.6.1.11). Catalysed by acetylornithine/N-succinyldiaminopimelate aminotransferase: CW740_03595.
- 4-Phospho-L-aspartate => L-Aspartate 4-semialdehyde. L-Aspartate 4-semialdehyde + Orthophosphate + NADP+ <=> 4-Phospho-L-aspartate + NADPH + H+ (R02291, EC 1.2.1.11). Catalysed by aspartate-semialdehyde dehydrogenase: CW740_06975.
- Links 2-Oxoglutarate + L-Phenylalanine and L-Glutamate + Phenylpyruvate. L-Phenylalanine + 2-Oxoglutarate <=> Phenylpyruvate + L-Glutamate (R00694, EC 2.6.1.1). Catalysed by aspartate aminotransferase: CW740_04190.
- Links 2-Oxoglutarate + L-Tyrosine and L-Glutamate + 3-(4-Hydroxyphenyl)pyruvate. L-Tyrosine + 2-Oxoglutarate <=> 3-(4-Hydroxyphenyl)pyruvate + L-Glutamate (R00734, EC 2.6.1.1). Catalysed by aspartate aminotransferase: CW740_04190.
- 2-Oxoglutarate => Succinyl-CoA. 2-Oxoglutarate + CoA + NAD+ <=> Succinyl-CoA + CO2 + NADH + H+ (R08549, EC 1.2.1.105). Catalysed by 2-oxoglutarate dehydrogenase E1 component: sucA (CW740_07260); dihydrolipoyl dehydrogenase: lpdA (CW740_03260); 2-oxoglutarate dehydrogenase E2 component (dihydrolipoamide succinyltransferase): CW740_07255.
- 2-Oxoadipate => Glutaryl-CoA. 2-Oxoadipate + CoA + NAD+ <=> Glutaryl-CoA + CO2 + NADH + H+ (R01933, EC 1.2.1.-). Catalysed by dihydrolipoyl dehydrogenase: lpdA; 2-oxoglutarate dehydrogenase E2 component (dihydrolipoamide succinyltransferase): CW740_07255.
- Pyruvate => Acetyl-CoA. Pyruvate + CoA + NAD+ <=> Acetyl-CoA + CO2 + NADH + H+ (R00209, EC 1.2.1.104). Catalysed by pyruvate dehydrogenase E1 component: aceE (CW740_03250); dihydrolipoyl dehydrogenase: lpdA; pyruvate dehydrogenase E2 component (dihydrolipoyllysine-residue acetyltransferase): aceF (CW740_03255).
- 3-Methyl-2-oxobutanoic acid => 2-Methylpropanoyl-CoA. 3-Methyl-2-oxobutanoic acid + CoA + NAD+ <=> 2-Methylpropanoyl-CoA + CO2 + NADH + H+ (R01210, EC 1.2.1.25). Catalysed by 2-oxoisovalerate dehydrogenase E1 component subunit alpha: pdhA (CW740_06995); 2-oxoisovalerate dehydrogenase E1 component subunit beta: CW740_07000; dihydrolipoyl dehydrogenase: lpdA; 2-oxoisovalerate dehydrogenase E2 component (dihydrolipoyl transacylase): CW740_07005; 2-oxoisovalerate dehydrogenase E1 component: CW740_08260.
- (S)-3-Methyl-2-oxopentanoic acid => (S)-2-Methylbutanoyl-CoA. (S)-3-Methyl-2-oxopentanoic acid + CoA + NAD+ <=> (S)-2-Methylbutanoyl-CoA + CO2 + NADH + H+ (R03171, EC 1.2.1.25). Catalysed by 2-oxoisovalerate dehydrogenase E1 component subunit alpha: pdhA; 2-oxoisovalerate dehydrogenase E1 component subunit beta: CW740_07000; dihydrolipoyl dehydrogenase: lpdA; 2-oxoisovalerate dehydrogenase E2 component (dihydrolipoyl transacylase): CW740_07005; 2-oxoisovalerate dehydrogenase E1 component: CW740_08260.
- Oxaloacetate <=> L-Aspartate. L-Aspartate + 2-Oxoglutarate <=> Oxaloacetate + L-Glutamate (R00355, EC 2.6.1.1). Catalysed by aspartate aminotransferase: CW740_04190.
- alpha-Isopropylmalate => (2R,3S)-3-Isopropylmalate. (2R,3S)-3-Isopropylmalate <=> alpha-Isopropylmalate (R10170, EC 4.2.1.33). Catalysed by 3-isopropylmalate/(R)-2-methylmalate dehydratase large subunit: leuC; 3-isopropylmalate/(R)-2-methylmalate dehydratase small subunit: leuD.
- (2R,3S)-3-Isopropylmalate => 4-Methyl-2-oxopentanoate. (2R,3S)-3-Isopropylmalate + NAD+ <=> 4-Methyl-2-oxopentanoate + CO2 + NADH + H+ (R10052, EC 1.1.1.85). Catalysed by 3-isopropylmalate dehydrogenase: leuB.
- 4-Methyl-2-oxopentanoate => 3-Methylbutanoyl-CoA. 4-Methyl-2-oxopentanoate + CoA + NAD+ <=> 3-Methylbutanoyl-CoA + CO2 + NADH + H+ (R01651, EC 1.2.1.25). Catalysed by 2-oxoisovalerate dehydrogenase E1 component subunit alpha: pdhA; 2-oxoisovalerate dehydrogenase E1 component subunit beta: CW740_07000; dihydrolipoyl dehydrogenase: lpdA; 2-oxoisovalerate dehydrogenase E2 component (dihydrolipoyl transacylase): CW740_07005; 2-oxoisovalerate dehydrogenase E1 component: CW740_08260.
- 2-(2'-Methylthio)ethylmalic acid <=> 3-(2'-Methylthio)ethylmalic acid (R08620, EC 4.2.1.170). Catalysed by 3-isopropylmalate/(R)-2-methylmalate dehydratase large subunit: leuC.
- 2-(3'-Methylthio)propylmalic acid <=> 3-(3'-Methylthio)propylmalic acid (R08624, EC 4.2.1.170). Catalysed by 3-isopropylmalate/(R)-2-methylmalate dehydratase large subunit: leuC.
- 2-(4'-Methylthio)butylmalic acid <=> 3-(4'-Methylthio)butylmalic acid (R08628, EC 4.2.1.170). Catalysed by 3-isopropylmalate/(R)-2-methylmalate dehydratase large subunit: leuC.
- 2-(5'-Methylthio)pentylmalic acid <=> 3-(5'-Methylthio)pentylmalic acid (R08634, EC 4.2.1.170). Catalysed by 3-isopropylmalate/(R)-2-methylmalate dehydratase large subunit: leuC.
- 2-(6'-Methylthio)hexylmalic acid <=> 3-(6'-Methylthio)hexylmalic acid (R08641, EC 4.2.1.170). Catalysed by 3-isopropylmalate/(R)-2-methylmalate dehydratase large subunit: leuC.
- 2-(7'-Methylthio)heptylmalic acid <=> 3-(7'-Methylthio)heptylmalic acid (R08645, EC 4.2.1.170). Catalysed by 3-isopropylmalate/(R)-2-methylmalate dehydratase large subunit: leuC.

[Modules complete in this genome]
- Citrate cycle, first carbon oxidation, oxaloacetate => 2-oxoglutarate (M00010)
- Citrate cycle, second carbon oxidation, 2-oxoglutarate => oxaloacetate (M00011)
- Leucine biosynthesis, 2-oxoisovalerate => 2-oxoisocaproate (M00432)
- Pyruvate oxidation, pyruvate => acetyl-CoA (M00307)

[Related pathways]
- Citrate cycle (TCA cycle); Arginine biosynthesis; Alanine, aspartate and glutamate metabolism; Glycine, serine and threonine metabolism; Cysteine and methionine metabolism; Valine, leucine and isoleucine biosynthesis; Lysine biosynthesis; Lysine degradation; Pyruvate metabolism; Propanoate metabolism; Methane metabolism
